output_orthofinder_from_IAI1 (PaulineGHG/aucomana): chitin derivatives degradation
Organism: an organism or community that the file does not name
3 reactions and 4 genes.

- α-D-glucosamine 6-phosphate + H2O ⇌ β-D-fructofuranose 6-phosphate + ammonium in the cytosol. glucosamine-6-phosphate deaminase, encoded by c0753.
- N-Acetyl-D-glucosamine + ATP → N-acetyl-D-glucosamine 6-phosphate + H+ + ADP in the cytosol. N-acetyl-D-glucosamine kinase, encoded by c1394.
- N-acetyl-D-glucosamine 6-phosphate + H2O → D-glucosamine 6-phosphate + acetate in the cytosol. N-acetylglucosamine-6-phosphate deacetylase (GlcNAc 6-P deacetylase), encoded by (c0752) or (c3892).